NADH to cytochrome bd oxidase electron transfer II in an organism or community that the file does not name
Subsystem of 376_genome (pavan-kumar-s/community_modelling), a genome-scale metabolic model of an organism or community that the file does not name. It holds 3 reactions and 11 genes.

- H+ + NADH + Q -> NAD + QH2 in the cytosol. NADH:ubiquinone oxidoreductase (EC 7.1.1.2, 1.6.5.3), encoded by (NODE_11_6861_8081 or NODE_8_247835_246216) and NODE_2_279725_281491 and NODE_2_281529_283274 and (NODE_7_201085_202752 or NODE_7_202899_204320 or NODE_7_198419_199351) and NODE_7_204490_205722 and NODE_7_196824_198263.
- 2 H+ [cytosol] + 0.5 O2 [cytosol] + Ubiquinol-8 [cytosol] -> H2O [cytosol] + 2 H+ [extracellular space] + Ubiquinone-8 [cytosol]. cytochrome oxidase bd (ubiquinol-8: 2 protons) (periplasm) (EC 7.1.1.7, 1.10.3.14), encoded by NODE_4_389279_387750 and NODE_4_387707_386571.
- 4 H+ [cytosol] + O2 [cytosol] + 2 Ubiquinol-8 [cytosol] -> 2 H2O [cytosol] + 4 H+ [extracellular space] + 2 Ubiquinone-8 [cytosol]. ubiquinol oxidase (EC 7.1.1.7, 1.10.3.14), encoded by NODE_4_389279_387750 and NODE_4_387707_386571.

Genes: NODE_11_6861_8081, NODE_8_247835_246216, NODE_2_279725_281491, NODE_2_281529_283274, NODE_7_201085_202752, NODE_7_202899_204320, NODE_7_198419_199351, NODE_7_204490_205722, NODE_7_196824_198263, NODE_4_389279_387750, NODE_4_387707_386571